39778.0 (lanl/friendlyNets): Citrate cycle (TCA cycle)
Organism: Veillonella dispar
4 reactions and 10 genes.
The model file names no subsystems; reactions are grouped by the subsystem or pathway that their identifiers have in BiGG, VMH, KEGG or MetaCyc, so a group may be only a fragment of its pathway.

1. Pyruvate:carbon-dioxide ligase (ADP-forming), EC 6.4.1.1
   ATP + Pyruvate + H2CO3 → ADP + Phosphate + Oxaloacetate + H+  (cytosol)
   Genes: VEG93753.1 or VEG92971.1

2. (S)-malate:NAD+ oxidoreductase, EC 1.1.1.299, 1.1.1.37
   L-Malate + NAD ⇌ NADH + Oxaloacetate + H+  (cytosol)
   Genes: VEG94260.1

3. (S)-malate hydro-lyase (fumarate-forming), EC 4.2.1.2
   L-Malate ⇌ H2O + Fumarate  (cytosol)
   Genes: VEG94182.1 or VEG93109.1 or VEG94183.1 or VEG93108.1 or VEG94348.1

4. 2-oxoglutarate:ferredoxin oxidoreductase (decarboxylating), EC 1.2.7.3
   CoA + 2-Oxoglutarate + 2 Oxidizedferredoxin → CO2 + H+ + Succinyl-CoA + 2 Reducedferredoxin  (cytosol)
   Genes: VEG94113.1 or VEG94114.1 or VEG94114.1

Genes: VEG93753.1, VEG92971.1, VEG94260.1, VEG94182.1, VEG93109.1, VEG94183.1, VEG93108.1, VEG94348.1, VEG94113.1, VEG94114.1